AGORA2 Burkholderia cenocepacia H111: Pentose phosphate pathway
Organism: Burkholderia cenocepacia H111
32 reactions and 42 genes.

- 5-Dehydro-D-gluconate + proton + Nicotinamide adenine dinucleotide phosphate - reduced <=> D-gluconate + Nicotinamide adenine dinucleotide phosphate in the cytosol. 5-dehydro-D-gluconate reductase (EC 1.1.1.69), encoded by I35_RS02545 or WP_034201869.1. MetaNetX MNXR7181.
- Flavin adenine dinucleotide oxidized + D-gluconate => 2-Dehydro-D-gluconate + Flavin adenine dinucleotide reduced in the cytosol. gluconate 2-dehydrogenase (acceptor) (EC 1.1.99.3), encoded by I35_RS22495 or I35_RS22490 or I35_RS22500. MetaNetX MNXR82947.
- D-gluconate + Nicotinamide adenine dinucleotide phosphate <=> 2-Dehydro-D-gluconate + proton + Nicotinamide adenine dinucleotide phosphate - reduced in the cytosol. D-gluconate:NAPD oxidoreductase (EC 1.1.1.215), encoded by WP_006494978.1. MetaNetX MNXR6884.
- Gluconolactone + Water <=> D-gluconate + proton in the cytosol. D-Glucono-1,5-lactone lactonohydrolase (EC 3.1.1.17), encoded by WP_006494201.1 or I35_RS28845. MetaNetX MNXR5689.
- D-gluconate => 2-Dehydro-3-deoxy-D-gluconate + Water in the cytosol. Gluconate dehydratase (EC 4.2.1.39), encoded by I35_RS13680 or WP_043204464.1. MetaNetX MNXR7637.
- ATP + D-gluconate => 6-Phospho-D-gluconate + ADP + proton in the cytosol. gluconokinase (EC 2.7.1.12), encoded by I35_RS02655 or I35_RS02655. Rhea 19436; KEGG R01737; MetaNetX MNXR100390.
- 6-Phospho-D-gluconate => 2-Dehydro-3-deoxy-D-gluconate 6-phosphate + Water in the cytosol. 6-phosphogluconate dehydratase (EC 4.2.1.12), encoded by 1055524.3.3817_2.peg. MetaNetX MNXR1874.
- 2-Dehydro-3-deoxy-D-gluconate 6-phosphate => Glyceraldehyde 3-phosphate + Pyruvate in the cytosol. 2-dehydro-3-deoxy-phosphogluconate aldolase (EC 4.1.2.14), no gene assigned.
- 2-deoxy-D-ribose 5-phosphate(2-) <=> Acetaldehyde + Glyceraldehyde 3-phosphate in the cytosol. 2-Deoxy-D-ribose-5-phosphate acetaldehyde-lyase (EC 4.1.2.4), encoded by I35_RS33805. MetaNetX MNXR50871.
- Glyceraldehyde 3-phosphate + Sedoheptulose 7-phosphate <=> D-Erythrose 4-phosphate + D-Fructose 6-phosphate in the cytosol. Transaldolase (EC 2.2.1.2), encoded by 1055524.3.4357_41.peg. KEGG R01827; MetaNetX MNXR104715.
- Sedoheptulose 1,7-bisphosphate <=> Dihydroxyacetone phosphate + D-Erythrose 4-phosphate in the cytosol. Sedoheptulose 1,7-bisphosphate D-glyceraldehyde-3-phosphate-lyase (EC 4.1.2.13), encoded by I35_RS13500. MetaNetX MNXR2186.
- D-Erythrose 4-phosphate + D-xylulose 5-phosphate(2-) <=> D-Fructose 6-phosphate + Glyceraldehyde 3-phosphate in the cytosol. Transketolase (EC 2.2.1.1), encoded by 1055524.3.3840_42.peg. KEGG R01830; MetaNetX MNXR104869.
- proton + Thiamine diphosphate + D-xylulose 5-phosphate(2-) <=> alpha,beta-Dihydroxyethyl-ThDP + Glyceraldehyde 3-phosphate in the cytosol. D-xylulose-5-phosphate:thiamin diphosphate glycolaldehydetransferase, encoded by WP_006496004.1.
- alpha-D-Ribose 5-phosphate + D-xylulose 5-phosphate(2-) <=> Glyceraldehyde 3-phosphate + Sedoheptulose 7-phosphate in the cytosol. Transketolase (EC 2.2.1.1), encoded by 1055524.3.3840_42.peg. MetaNetX MNXR104868.
- ATP + Sedoheptulose 7-phosphate => ADP + proton + Sedoheptulose 1,7-bisphosphate in the cytosol. ATPSedoheptulose 7-phosphate 1-phosphotransferase (EC 2.7.1.11), encoded by I35_RS03120. MetaNetX MNXR4174.
- 6-Phospho-D-gluconate + Nicotinamide adenine dinucleotide phosphate => Carbon dioxide + Nicotinamide adenine dinucleotide phosphate - reduced + D-ribulose 5-phosphate(2-) in the cytosol. Phosphogluconate Dehydrogenase (EC 1.1.1.351, 1.1.1.44), encoded by 1055524.3.2604_18.peg. Rhea 10119; KEGG R01528; MetaNetX MNXR100389.
- D-ribulose 5-phosphate(2-) <=> D-xylulose 5-phosphate(2-) in the cytosol. Ribulose 5-Phosphate 3-Epimerase (EC 5.1.3.1), encoded by (rpe [WP_006482066.1] or I35_RS02010) or (WP_006496666.1 or I35_RS03675). KEGG R01529; MetaNetX MNXR104083.
- alpha-D-Ribose 5-phosphate <=> D-ribulose 5-phosphate(2-) in the cytosol. Ribose-5-Phosphate Isomerase (EC 5.3.1.6), encoded by 1055524.3.1653_39.peg. MetaNetX MNXR104084.
- ATP + 2-deoxy-D-ribose => 2-deoxy-D-ribose 5-phosphate(2-) + ADP + proton in the cytosol. Deoxyribokinase (EC 2.7.1.15), encoded by WP_006495210.1 or WP_006497908.1 or I35_RS07870 or I35_RS30505. Rhea 30874; KEGG R02750; MetaNetX MNXR97781.
- 2-Deoxy-D-ribose 1-phosphate <=> 2-deoxy-D-ribose 5-phosphate(2-) in the cytosol. 2-Deoxy-D-Ribose 1-Phosphate 1, 5-Phosphomutase Ec:5.4.2.7, encoded by I35_RS30210 or WP_046338159.1. MetaNetX MNXR4396.
- beta-D-glucose 6-phosphate + Nicotinamide adenine dinucleotide phosphate <=> 6-phospho-D-glucono-1,5-lactone + proton + Nicotinamide adenine dinucleotide phosphate - reduced in the cytosol. beta-D-Glucose-6-phosphateNADP+ 1-oxoreductase (EC 1.1.1.49), encoded by 1055524.3.28_46.peg or 1055524.3.3637_46.peg. MetaNetX MNXR2456.
- 6-phospho-D-glucono-1,5-lactone + Water => 6-Phospho-D-gluconate + proton in the cytosol. 6-Phosphogluconolactonase (EC 3.1.1.31), encoded by 1055524.3.3638_31.peg or 1055524.3.4343_32.peg. Rhea 12559; KEGG R02035; MetaNetX MNXR102539.
- D-Glucose 6-phosphate + Nicotinamide adenine dinucleotide phosphate => 6-phospho-D-glucono-1,5-lactone + proton + Nicotinamide adenine dinucleotide phosphate - reduced in the cytosol. glucose 6-phosphate dehydrogenase, encoded by 1055524.3.28_46.peg or 1055524.3.3637_46.peg.
- D-glucose [periplasm] + Water [periplasm] + Ubiquinone-8 [cytosol] => D-gluconate [periplasm] + proton [periplasm] + Ubiquinol-8 [cytosol]. Glucose dehydrogenase (ubiquinone-8 as acceptor), periplasmatic, no gene assigned.
- 5-Dehydro-D-gluconate + proton + Nicotinamide adenine dinucleotide - reduced <=> L-Idonate + Nicotinamide adenine dinucleotide in the cytosol. L-idonate 5-dehydrogenase (EC 1.1.1.264), encoded by (I35_RS02550 or WP_006496728.1) or (WP_006496728.1 or I35_RS02550). MetaNetX MNXR21918.
- 5-Dehydro-D-gluconate + proton + Nicotinamide adenine dinucleotide phosphate - reduced => L-Idonate + Nicotinamide adenine dinucleotide phosphate in the cytosol. L-indonate 5-dehydrogenase (NADP) (EC 1.1.1.264), encoded by (WP_006496728.1 or I35_RS02550) or (I35_RS02550 or WP_006496728.1). MetaNetX MNXR6719.
- alpha-D-Ribose 1-phosphate <=> alpha-D-Ribose 5-phosphate in the cytosol. Phosphopentomutase (EC 5.4.2.-, 5.4.2.2, 5.4.2.7), encoded by I35_RS30210 or WP_046338159.1. MetaNetX MNXR103115.
- ATP + alpha-D-Ribose 5-phosphate <=> AMP + proton + 5-Phospho-alpha-D-ribose 1-diphosphate in the cytosol. Phosphoribosylpyrophosphate Synthetase (EC 2.7.6.1), encoded by I35_RS14360. MetaNetX MNXR103215.
- ATP + D-ribose => ADP + proton + alpha-D-Ribose 5-phosphate in the cytosol. Ribokinase (EC 2.7.1.15), encoded by WP_006497908.1 or I35_RS07870 or WP_006495210.1 or I35_RS30505. MetaNetX MNXR103431.
- ATP + L-Ribulose => ADP + proton + L-Ribulose 5-phosphate in the cytosol. L-ribulokinase (L-ribulose) (EC 2.7.1.16), no gene assigned. MetaNetX MNXR5448.
- Nicotinamide adenine dinucleotide + xylitol <=> proton + Nicotinamide adenine dinucleotide - reduced + D-xylulose in the cytosol. Xylitol Dehydrogenase (D-Xyulose-Forming) (EC 1.1.1.9), encoded by I35_RS17095 or I35_RS25665. MetaNetX MNXR84426.
- ATP + D-xylulose => ADP + proton + D-xylulose 5-phosphate(2-) in the cytosol. Xylulokinase (EC 2.7.1.17), encoded by I35_RS13300 or I35_RS17080 or I35_RS25660. KEGG R01639; MetaNetX MNXR105255.